One subsystem of AGORA2 Escherichia coli KTE18, a genome-scale metabolic model of Escherichia coli KTE18, version 2.01: 1132 reactions (part 1 of 5).

1. 1,5-Diaminopentane diffusion extracellular to periplasm
   1,5-Diaminopentane [extracellular space] ⇌ 1,5-Diaminopentane [periplasm]

2. Lysine/Cadaverine antiporter, periplasmatic
   1,5-Diaminopentane [cytosol] + proton [periplasm] + L-lysine [periplasm] ⇌ 1,5-Diaminopentane [periplasm] + proton [cytosol] + L-lysine [cytosol]

3. L-lysine reversible transport via proton symport, periplasmatic
   proton [periplasm] + L-lysine [periplasm] ⇌ proton [cytosol] + L-lysine [cytosol]

4. L-lysine transport out via proton antiport (cytoplasm to extracellular), periplasmatic
   proton [periplasm] + L-lysine [cytosol] → proton [cytosol] + L-lysine [periplasm]

5. L-lysine diffusion extracellular to periplasm
   L-lysine [extracellular space] ⇌ L-lysine [periplasm]

6. 1,5-Diaminopentane (cadaverine) export, periplasmatic
   1,5-Diaminopentane [cytosol] → 1,5-Diaminopentane [periplasm]

7. 1-hydroxy S-ibuprofen-glucuronide diffusion extracellular to periplasm
   1-hydroxy S-ibuprofen-glucuronide [extracellular space] ⇌ 1-hydroxy S-ibuprofen-glucuronide [periplasm]

8. Glucuronate transport in via proton symport (in),1-hydroxy S-ibuprofen-glucuronide, periplasmatic
   1-hydroxy S-ibuprofen-glucuronide [periplasm] + proton [periplasm] → 1-hydroxy S-ibuprofen-glucuronide [cytosol] + proton [cytosol]

9. beta-glucuronidase reaction product export,1-hydroxy S-ibuprofen, periplasmatic
   1-hydroxy S-ibuprofen [cytosol] → 1-hydroxy S-ibuprofen [periplasm]

10. 1-hydroxy S-ibuprofen diffusion extracellular to periplasm
   1-hydroxy S-ibuprofen [extracellular space] ⇌ 1-hydroxy S-ibuprofen [periplasm]

11. 1-OH-midazolam-glucuronide diffusion extracellular to periplasm
   1-OH-midazolam-glucuronide [extracellular space] ⇌ 1-OH-midazolam-glucuronide [periplasm]

12. Glucuronate transport in via proton symport 1-OH-midazolam-glucuronide, periplasmatic
   1-OH-midazolam-glucuronide [periplasm] + proton [periplasm] → 1-OH-midazolam-glucuronide [cytosol] + proton [cytosol]

13. beta-glucuronidase reaction product export 1-OH-midazolam, periplasmatic
   1-OH-midazolam [cytosol] → 1-OH-midazolam [periplasm]

14. 1-OH-midazolam diffusion extracellular to periplasm
   1-OH-midazolam [extracellular space] ⇌ 1-OH-midazolam [periplasm]

15. 2-Dehydro-3-deoxy-D-gluconate diffusion extracellular to periplasm
   2-Dehydro-3-deoxy-D-gluconate [extracellular space] ⇌ 2-Dehydro-3-deoxy-D-gluconate [periplasm]

16. 2-dehydro-3-deoxy-D-gluconate transport via proton symport, reversible, periplasmatic
   2-Dehydro-3-deoxy-D-gluconate [periplasm] + proton [periplasm] ⇌ 2-Dehydro-3-deoxy-D-gluconate [cytosol] + proton [cytosol]

17. 2-Demethylmenaquinone 8 diffusion extracellular to periplasm
   2-Demethylmenaquinone 8 [extracellular space] ⇌ 2-Demethylmenaquinone 8 [periplasm]

18. 2-Demethylmenaquinone 8 uptake via ABC transporter, periplasmatic
   2-Demethylmenaquinone 8 [periplasm] + ATP [cytosol] + Water [cytosol] → 2-Demethylmenaquinone 8 [cytosol] + ADP [cytosol] + proton [cytosol] + hydrogenphosphate [cytosol]

19. 2-hydroxy-atorvastatin-acyl-glucuronide diffusion extracellular to periplasm
   2-hydroxy-atorvastatin-acyl-glucuronide [extracellular space] ⇌ 2-hydroxy-atorvastatin-acyl-glucuronide [periplasm]

20. Glucuronate transport in via proton symport 2-hydroxy-atorvastatin-acyl-glucuronide, periplasmatic
   2-hydroxy-atorvastatin-acyl-glucuronide [periplasm] + proton [periplasm] → 2-hydroxy-atorvastatin-acyl-glucuronide [cytosol] + proton [cytosol]

21. beta-glucuronidase reaction product export 2-hydroxy-atorvastatin-acid / ortho-hydroxy-atorvastatin acid, periplasmatic
   2-hydroxy-atorvastatin-acid / ortho-hydroxy-atorvastatin acid [cytosol] → 2-hydroxy-atorvastatin-acid / ortho-hydroxy-atorvastatin acid [periplasm]

22. 2-hydroxy-atorvastatin-acid / ortho-hydroxy-atorvastatin acid diffusion extracellular to periplasm
   2-hydroxy-atorvastatin-acid / ortho-hydroxy-atorvastatin acid [extracellular space] ⇌ 2-hydroxy-atorvastatin-acid / ortho-hydroxy-atorvastatin acid [periplasm]

23. 2-hydroxy-atorvastatin-lactone-glucuronide diffusion extracellular to periplasm
   2-hydroxy-atorvastatin-lactone-glucuronide [extracellular space] ⇌ 2-hydroxy-atorvastatin-lactone-glucuronide [periplasm]

24. Glucuronate transport in via proton symport 2-hydroxy-atorvastatin-lactone-glucuronide, periplasmatic
   2-hydroxy-atorvastatin-lactone-glucuronide [periplasm] + proton [periplasm] → 2-hydroxy-atorvastatin-lactone-glucuronide [cytosol] + proton [cytosol]

25. beta-glucuronidase reaction product export 2-hydroxy-atorvastatin-lactone / ortho-hydroxy-atorvastatin lactone, periplasmatic
   2-hydroxy-atorvastatin-lactone / ortho-hydroxy-atorvastatin lactone [cytosol] → 2-hydroxy-atorvastatin-lactone / ortho-hydroxy-atorvastatin lactone [periplasm]

26. 2-hydroxy-atorvastatin-lactone / ortho-hydroxy-atorvastatin lactone diffusion extracellular to periplasm
   2-hydroxy-atorvastatin-lactone / ortho-hydroxy-atorvastatin lactone [extracellular space] ⇌ 2-hydroxy-atorvastatin-lactone / ortho-hydroxy-atorvastatin lactone [periplasm]

27. 2-hydroxy S-ibuprofen-glucuronide diffusion extracellular to periplasm
   2-hydroxy S-ibuprofen-glucuronide [extracellular space] ⇌ 2-hydroxy S-ibuprofen-glucuronide [periplasm]

28. Glucuronate transport in via proton symport (in),2-hydroxy S-ibuprofen-glucuronide, periplasmatic
   2-hydroxy S-ibuprofen-glucuronide [periplasm] + proton [periplasm] → 2-hydroxy S-ibuprofen-glucuronide [cytosol] + proton [cytosol]

29. beta-glucuronidase reaction product export,2-hydroxy-S-ibuprofen, periplasmatic
   2-hydroxy-S-ibuprofen [cytosol] → 2-hydroxy-S-ibuprofen [periplasm]

30. 2-hydroxy-S-ibuprofen diffusion extracellular to periplasm
   2-hydroxy-S-ibuprofen [extracellular space] ⇌ 2-hydroxy-S-ibuprofen [periplasm]

31. 2-Hydroxyphenylacetate diffusion extracellular to periplasm
   2-Hydroxyphenylacetate [extracellular space] ⇌ 2-Hydroxyphenylacetate [periplasm]

32. 2-Hydroxyphenylacetate transport in via proton symport reversible, periplasmatic
   2-Hydroxyphenylacetate [periplasm] + proton [periplasm] ⇌ 2-Hydroxyphenylacetate [cytosol] + proton [cytosol]

33. 2-Oxobutanoate diffusion extracellular to periplasm
   2-Oxobutanoate [extracellular space] ⇌ 2-Oxobutanoate [periplasm]

34. 2-Oxobutanoate transport via proton symport, reversible, periplasmatic
   2-Oxobutanoate [periplasm] + proton [periplasm] ⇌ 2-Oxobutanoate [cytosol] + proton [cytosol]

35. 2-Hydroxy Carbamazepine Glucuronide diffusion extracellular to periplasm
   2-Hydroxy Carbamazepine Glucuronide [extracellular space] ⇌ 2-Hydroxy Carbamazepine Glucuronide [periplasm]

36. Glucuronate transport in via proton symport 2-Hydroxy Carbamazepine Glucuronide, periplasmatic
   2-Hydroxy Carbamazepine Glucuronide [periplasm] + proton [periplasm] → 2-Hydroxy Carbamazepine Glucuronide [cytosol] + proton [cytosol]

37. beta-glucuronidase reaction product export 2-Hydroxycarbamazepine, periplasmatic
   2-Hydroxycarbamazepine [cytosol] → 2-Hydroxycarbamazepine [periplasm]

38. 2-Hydroxycarbamazepine diffusion extracellular to periplasm
   2-Hydroxycarbamazepine [extracellular space] ⇌ 2-Hydroxycarbamazepine [periplasm]

39. 2-Hydroxymetronidazole Glucuronide diffusion extracellular to periplasm
   2-Hydroxymetronidazole Glucuronide [extracellular space] ⇌ 2-Hydroxymetronidazole Glucuronide [periplasm]

40. Glucuronate transport in via proton symport 2-Hydroxymetronidazole Glucuronide, periplasmatic
   2-Hydroxymetronidazole Glucuronide [periplasm] + proton [periplasm] → 2-Hydroxymetronidazole Glucuronide [cytosol] + proton [cytosol]

41. beta-glucuronidase reaction product export 2-Hydroxymetronidazole, periplasmatic
   2-Hydroxymetronidazole [cytosol] → 2-Hydroxymetronidazole [periplasm]

42. 2-Hydroxymetronidazole diffusion extracellular to periplasm
   2-Hydroxymetronidazole [extracellular space] ⇌ 2-Hydroxymetronidazole [periplasm]

43. 3-hydroxy S-ibuprofen-glucuronide diffusion extracellular to periplasm
   3-hydroxy S-ibuprofen-glucuronide [extracellular space] ⇌ 3-hydroxy S-ibuprofen-glucuronide [periplasm]

44. Glucuronate transport in via proton symport (in),3-hydroxy S-ibuprofen-glucuronide, periplasmatic
   3-hydroxy S-ibuprofen-glucuronide [periplasm] + proton [periplasm] → 3-hydroxy S-ibuprofen-glucuronide [cytosol] + proton [cytosol]

45. beta-glucuronidase reaction product export,3-hydroxy S-ibuprofen, periplasmatic
   3-hydroxy S-ibuprofen [cytosol] → 3-hydroxy S-ibuprofen [periplasm]

46. 3-hydroxy S-ibuprofen diffusion extracellular to periplasm
   3-hydroxy S-ibuprofen [extracellular space] ⇌ 3-hydroxy S-ibuprofen [periplasm]

47. beta-glucuronidase reaction product export 3-methoxy-acetaminophen, periplasmatic
   3-methoxy-acetaminophen [cytosol] → 3-methoxy-acetaminophen [periplasm]

48. 3-methoxy-acetaminophen diffusion extracellular to periplasm
   3-methoxy-acetaminophen [extracellular space] ⇌ 3-methoxy-acetaminophen [periplasm]

49. 3-Hydroxy Carbamazepine Glucuronide diffusion extracellular to periplasm
   3-Hydroxy Carbamazepine Glucuronide [extracellular space] ⇌ 3-Hydroxy Carbamazepine Glucuronide [periplasm]

50. Glucuronate transport in via proton symport 3-Hydroxy Carbamazepine Glucuronide, periplasmatic
   3-Hydroxy Carbamazepine Glucuronide [periplasm] + proton [periplasm] → 3-Hydroxy Carbamazepine Glucuronide [cytosol] + proton [cytosol]

51. beta-glucuronidase reaction product export 3-Hydroxycarbamazepine, periplasmatic
   3-Hydroxycarbamazepine [cytosol] → 3-Hydroxycarbamazepine [periplasm]

52. 3-Hydroxycarbamazepine diffusion extracellular to periplasm
   3-Hydroxycarbamazepine [extracellular space] ⇌ 3-Hydroxycarbamazepine [periplasm]

53. 3-Hydroxydesloratadine Glucuronide diffusion extracellular to periplasm
   3-Hydroxydesloratadine Glucuronide [extracellular space] ⇌ 3-Hydroxydesloratadine Glucuronide [periplasm]

54. Glucuronate transport in via proton symport 3-Hydroxydesloratadine Glucuronide, periplasmatic
   3-Hydroxydesloratadine Glucuronide [periplasm] + proton [periplasm] → 3-Hydroxydesloratadine Glucuronide [cytosol] + proton [cytosol]

55. beta-glucuronidase reaction product export 3-Hydroxydesloratadine, periplasmatic
   3-Hydroxydesloratadine [cytosol] → 3-Hydroxydesloratadine [periplasm]

56. 3-Hydroxydesloratadine diffusion extracellular to periplasm
   3-Hydroxydesloratadine [extracellular space] ⇌ 3-Hydroxydesloratadine [periplasm]

57. 3-Hydroxy N-Desethylamiodarone Glucuronide (3-Hydroxy_MDEA_Glc) (M15) diffusion extracellular to periplasm
   3-Hydroxy N-Desethylamiodarone Glucuronide (3-Hydroxy_MDEA_Glc) (M15) [extracellular space] ⇌ 3-Hydroxy N-Desethylamiodarone Glucuronide (3-Hydroxy_MDEA_Glc) (M15) [periplasm]

58. Glucuronate transport in via proton symport 3-Hydroxy N-Desethylamiodarone Glucuronide (3-Hydroxy_MDEA_Glc) (M15), periplasmatic
   3-Hydroxy N-Desethylamiodarone Glucuronide (3-Hydroxy_MDEA_Glc) (M15) [periplasm] + proton [periplasm] → 3-Hydroxy N-Desethylamiodarone Glucuronide (3-Hydroxy_MDEA_Glc) (M15) [cytosol] + proton [cytosol]

59. beta-glucuronidase reaction product export 3-Hydroxy N-Desethylamiodarone (3-Hydroxy_MDEA) (M8), periplasmatic
   3-Hydroxy N-Desethylamiodarone (3-Hydroxy_MDEA) (M8) [cytosol] → 3-Hydroxy N-Desethylamiodarone (3-Hydroxy_MDEA) (M8) [periplasm]

60. 3-Hydroxy N-Desethylamiodarone (3-Hydroxy_MDEA) (M8) diffusion extracellular to periplasm
   3-Hydroxy N-Desethylamiodarone (3-Hydroxy_MDEA) (M8) [extracellular space] ⇌ 3-Hydroxy N-Desethylamiodarone (3-Hydroxy_MDEA) (M8) [periplasm]

61. 3-Hydroxymorphinan O-Glucuronide diffusion extracellular to periplasm
   3-Hydroxymorphinan O-Glucuronide [extracellular space] ⇌ 3-Hydroxymorphinan O-Glucuronide [periplasm]

62. Glucuronate transport in via proton symport 3-Hydroxymorphinan O-Glucuronide, periplasmatic
   3-Hydroxymorphinan O-Glucuronide [periplasm] + proton [periplasm] → 3-Hydroxymorphinan O-Glucuronide [cytosol] + proton [cytosol]

63. beta-glucuronidase reaction product export 3-Hydroxymorphinan, periplasmatic
   3-Hydroxymorphinan [cytosol] → 3-Hydroxymorphinan [periplasm]

64. 3-Hydroxymorphinan diffusion extracellular to periplasm
   3-Hydroxymorphinan [extracellular space] ⇌ 3-Hydroxymorphinan [periplasm]

65. 4-Aminobutanoate diffusion extracellular to periplasm
   4-Aminobutanoate [extracellular space] ⇌ 4-Aminobutanoate [periplasm]

66. 4-aminobutyrate reversible transport in via proton symport, irreversible, periplasmatic
   4-Aminobutanoate [periplasm] + proton [periplasm] → 4-Aminobutanoate [cytosol] + proton [cytosol]

67. 4-aminobutyrate/glutamate antiport, periplasmatic
   4-Aminobutanoate [cytosol] + L-glutamate [periplasm] ⇌ 4-Aminobutanoate [periplasm] + L-glutamate [cytosol]

68. 4-Aminobenzoate diffusion extracellular to periplasm
   4-Aminobenzoate [extracellular space] ⇌ 4-Aminobenzoate [periplasm]

69. 4-aminobenzoic acid transport via proton symport, periplasmatic
   4-Aminobenzoate [periplasm] + proton [periplasm] → 4-Aminobenzoate [cytosol] + proton [cytosol]

70. 4-Dehydroxytempol 1-O-Glucuronide diffusion extracellular to periplasm
   4-Dehydroxytempol 1-O-Glucuronide [extracellular space] ⇌ 4-Dehydroxytempol 1-O-Glucuronide [periplasm]

71. Glucuronate transport in via proton symport 4-Dehydroxytempol 1-O-Glucuronide, periplasmatic
   4-Dehydroxytempol 1-O-Glucuronide [periplasm] + proton [periplasm] → 4-Dehydroxytempol 1-O-Glucuronide [cytosol] + proton [cytosol]

72. beta-glucuronidase reaction product export 4-Dehydroxytempol, periplasmatic
   4-Dehydroxytempol [cytosol] → 4-Dehydroxytempol [periplasm]

73. 4-Dehydroxytempol diffusion extracellular to periplasm
   4-Dehydroxytempol [extracellular space] ⇌ 4-Dehydroxytempol [periplasm]

74. 4-OH-midazolam-glucuronide diffusion extracellular to periplasm
   4-OH-midazolam-glucuronide [extracellular space] ⇌ 4-OH-midazolam-glucuronide [periplasm]

75. Glucuronate transport in via proton symport 4-OH-midazolam-glucuronide, periplasmatic
   4-OH-midazolam-glucuronide [periplasm] + proton [periplasm] → 4-OH-midazolam-glucuronide [cytosol] + proton [cytosol]

76. beta-glucuronidase reaction product export 4-OH-midazolam, periplasmatic
   4-OH-midazolam [cytosol] → 4-OH-midazolam [periplasm]

77. 4-OH-midazolam diffusion extracellular to periplasm
   4-OH-midazolam [extracellular space] ⇌ 4-OH-midazolam [periplasm]

78. 4-Hydroxydiclofenac Glucuronide diffusion extracellular to periplasm
   4-Hydroxydiclofenac Glucuronide [extracellular space] ⇌ 4-Hydroxydiclofenac Glucuronide [periplasm]

79. Glucuronate transport in via proton symport 4-Hydroxydiclofenac Glucuronide, periplasmatic
   4-Hydroxydiclofenac Glucuronide [periplasm] + proton [periplasm] → 4-Hydroxydiclofenac Glucuronide [cytosol] + proton [cytosol]

80. beta-glucuronidase reaction product export 4-Hydroxydiclofenac, periplasmatic
   4-Hydroxydiclofenac [cytosol] → 4-Hydroxydiclofenac [periplasm]

81. 4-Hydroxydiclofenac diffusion extracellular to periplasm
   4-Hydroxydiclofenac [extracellular space] ⇌ 4-Hydroxydiclofenac [periplasm]

82. 4-Hydroxybenzyl Ketoprofen Glucuronide diffusion extracellular to periplasm
   4-Hydroxybenzyl Ketoprofen Glucuronide [extracellular space] ⇌ 4-Hydroxybenzyl Ketoprofen Glucuronide [periplasm]

83. Glucuronate transport in via proton symport 4-Hydroxybenzyl Ketoprofen Glucuronide, periplasmatic
   4-Hydroxybenzyl Ketoprofen Glucuronide [periplasm] + proton [periplasm] → 4-Hydroxybenzyl Ketoprofen Glucuronide [cytosol] + proton [cytosol]

84. beta-glucuronidase reaction product export 4-Hydroxybenzyl Ketoprofen, periplasmatic
   4-Hydroxybenzyl Ketoprofen [cytosol] → 4-Hydroxybenzyl Ketoprofen [periplasm]

85. 4-Hydroxybenzyl Ketoprofen diffusion extracellular to periplasm
   4-Hydroxybenzyl Ketoprofen [extracellular space] ⇌ 4-Hydroxybenzyl Ketoprofen [periplasm]

86. 4-Hydroxy Levamisole Glucuronide diffusion extracellular to periplasm
   4-Hydroxy Levamisole Glucuronide [extracellular space] ⇌ 4-Hydroxy Levamisole Glucuronide [periplasm]

87. Glucuronate transport in via proton symport 4-Hydroxy Levamisole Glucuronide, periplasmatic
   4-Hydroxy Levamisole Glucuronide [periplasm] + proton [periplasm] → 4-Hydroxy Levamisole Glucuronide [cytosol] + proton [cytosol]

88. beta-glucuronidase reaction product export 4-Hydroxy Levamisole (M1), periplasmatic
   4-Hydroxy Levamisole (M1) [cytosol] → 4-Hydroxy Levamisole (M1) [periplasm]

89. 4-Hydroxy Levamisole (M1) diffusion extracellular to periplasm
   4-Hydroxy Levamisole (M1) [extracellular space] ⇌ 4-Hydroxy Levamisole (M1) [periplasm]

90. 4-Hydroxymethamphetamine Glucuronide diffusion extracellular to periplasm
   4-Hydroxymethamphetamine Glucuronide [extracellular space] ⇌ 4-Hydroxymethamphetamine Glucuronide [periplasm]

91. Glucuronate transport in via proton symport 4-Hydroxymethamphetamine Glucuronide, periplasmatic
   4-Hydroxymethamphetamine Glucuronide [periplasm] + proton [periplasm] → 4-Hydroxymethamphetamine Glucuronide [cytosol] + proton [cytosol]

92. beta-glucuronidase reaction product export 4-Hydroxymethamphetamine, periplasmatic
   4-Hydroxymethamphetamine [cytosol] → 4-Hydroxymethamphetamine [periplasm]

93. 4-Hydroxymethamphetamine diffusion extracellular to periplasm
   4-Hydroxymethamphetamine [extracellular space] ⇌ 4-Hydroxymethamphetamine [periplasm]

94. 4-Hydroxypropranolol Glucuronide diffusion extracellular to periplasm
   4-Hydroxypropranolol Glucuronide [extracellular space] ⇌ 4-Hydroxypropranolol Glucuronide [periplasm]

95. Glucuronate transport in via proton symport 4-Hydroxypropranolol Glucuronide, periplasmatic
   4-Hydroxypropranolol Glucuronide [periplasm] + proton [periplasm] → 4-Hydroxypropranolol Glucuronide [cytosol] + proton [cytosol]

96. beta-glucuronidase reaction product export 4-Hydroxypropanolol, periplasmatic
   4-Hydroxypropanolol [cytosol] → 4-Hydroxypropanolol [periplasm]

97. 4-Hydroxypropanolol diffusion extracellular to periplasm
   4-Hydroxypropanolol [extracellular space] ⇌ 4-Hydroxypropanolol [periplasm]

98. 4-Hydroxy Triazolam Glucuronide diffusion extracellular to periplasm
   4-Hydroxy Triazolam Glucuronide [extracellular space] ⇌ 4-Hydroxy Triazolam Glucuronide [periplasm]

99. Glucuronate transport in via proton symport 4-Hydroxy Triazolam Glucuronide, periplasmatic
   4-Hydroxy Triazolam Glucuronide [periplasm] + proton [periplasm] → 4-Hydroxy Triazolam Glucuronide [cytosol] + proton [cytosol]

100. beta-glucuronidase reaction product export 4-Hydroxytriazolam, periplasmatic
   4-Hydroxytriazolam [cytosol] → 4-Hydroxytriazolam [periplasm]

101. 4-Hydroxytriazolam diffusion extracellular to periplasm
   4-Hydroxytriazolam [extracellular space] ⇌ 4-Hydroxytriazolam [periplasm]

102. 4-Hydroxyvoriconazole Glucuronide diffusion extracellular to periplasm
   4-Hydroxyvoriconazole Glucuronide [extracellular space] ⇌ 4-Hydroxyvoriconazole Glucuronide [periplasm]

103. Glucuronate transport in via proton symport 4-Hydroxyvoriconazole Glucuronide, periplasmatic
   4-Hydroxyvoriconazole Glucuronide [periplasm] + proton [periplasm] → 4-Hydroxyvoriconazole Glucuronide [cytosol] + proton [cytosol]

104. beta-glucuronidase reaction product export 4-Hydroxyvoriconazole, periplasmatic
   4-Hydroxyvoriconazole [cytosol] → 4-Hydroxyvoriconazole [periplasm]

105. 4-Hydroxyvoriconazole diffusion extracellular to periplasm
   4-Hydroxyvoriconazole [extracellular space] ⇌ 4-Hydroxyvoriconazole [periplasm]

106. 5-aminosalicylic acid (Mesalamine) diffusion extracellular to periplasm
   5-Aminosalicylic Acid (Mesalamine) [extracellular space] ⇌ 5-Aminosalicylic Acid (Mesalamine) [periplasm]

107. 5-aminosalicylic acid permease, periplasmatic
   5-Aminosalicylic Acid (Mesalamine) [periplasm] ⇌ 5-Aminosalicylic Acid (Mesalamine) [cytosol]

108. 5-Fluorouracil diffusion extracellular to periplasm
   5-Fluorouracil [extracellular space] ⇌ 5-Fluorouracil [periplasm]

109. 5-Fluorouracil transport via Faciliated Diffusion, periplasmatic
   5-Fluorouracil [periplasm] ⇌ 5-Fluorouracil [cytosol]

110. 5-Methyltetrahydrofolate diffusion extracellular to periplasm
   5-Methyltetrahydrofolate [extracellular space] ⇌ 5-Methyltetrahydrofolate [periplasm]

111. 5-hydroxy-fluvastatin-glucuronide diffusion extracellular to periplasm
   5-hydroxy-fluvastatin-glucuronide [extracellular space] ⇌ 5-hydroxy-fluvastatin-glucuronide [periplasm]

112. Glucuronate transport in via proton symport 5-hydroxy-fluvastatin-glucuronide, periplasmatic
   5-hydroxy-fluvastatin-glucuronide [periplasm] + proton [periplasm] → 5-hydroxy-fluvastatin-glucuronide [cytosol] + proton [cytosol]

113. beta-glucuronidase reaction product export 5-hydroxy-fluvastatin, periplasmatic
   5-hydroxy-fluvastatin [cytosol] → 5-hydroxy-fluvastatin [periplasm]

114. 5-hydroxy-fluvastatin diffusion extracellular to periplasm
   5-hydroxy-fluvastatin [extracellular space] ⇌ 5-hydroxy-fluvastatin [periplasm]

115. 5-Hydroxy-Sulfapyridine-O-Glucuronide diffusion extracellular to periplasm
   5-Hydroxy-Sulfapyridine-O-Glucuronide [extracellular space] ⇌ 5-Hydroxy-Sulfapyridine-O-Glucuronide [periplasm]

116. Glucuronate transport in via proton symport 5-Hydroxy-Sulfapyridine-O-Glucuronide, periplasmatic
   5-Hydroxy-Sulfapyridine-O-Glucuronide [periplasm] + proton [periplasm] → 5-Hydroxy-Sulfapyridine-O-Glucuronide [cytosol] + proton [cytosol]

117. beta-glucuronidase reaction product export 5-Hydroxy-Sulfapyridine, periplasmatic
   5-Hydroxy-Sulfapyridine [cytosol] → 5-Hydroxy-Sulfapyridine [periplasm]

118. 5-Hydroxy-Sulfapyridine diffusion extracellular to periplasm
   5-Hydroxy-Sulfapyridine [extracellular space] ⇌ 5-Hydroxy-Sulfapyridine [periplasm]

119. 6-beta-OH-gliclazide-glucuronide diffusion extracellular to periplasm
   6-beta-OH-gliclazide-glucuronide [extracellular space] ⇌ 6-beta-OH-gliclazide-glucuronide [periplasm]

120. Glucuronate transport in via proton symport 6-beta-OH-gliclazide-glucuronide, periplasmatic
   6-beta-OH-gliclazide-glucuronide [periplasm] + proton [periplasm] → 6-beta-OH-gliclazide-glucuronide [cytosol] + proton [cytosol]

121. beta-glucuronidase reaction product export 6-beta-OH-gliclazide, periplasmatic
   6-beta-OH-gliclazide [cytosol] → 6-beta-OH-gliclazide [periplasm]

122. 6-beta-OH-gliclazide diffusion extracellular to periplasm
   6-beta-OH-gliclazide [extracellular space] ⇌ 6-beta-OH-gliclazide [periplasm]

123. 6-hydroxy-fluvastatin-glucuronide diffusion extracellular to periplasm
   6-hydroxy-fluvastatin-glucuronide [extracellular space] ⇌ 6-hydroxy-fluvastatin-glucuronide [periplasm]

124. Glucuronate transport in via proton symport 6-hydroxy-fluvastatin-glucuronide, periplasmatic
   6-hydroxy-fluvastatin-glucuronide [periplasm] + proton [periplasm] → 6-hydroxy-fluvastatin-glucuronide [cytosol] + proton [cytosol]

125. beta-glucuronidase reaction product export 6-hydroxy-fluvastatin, periplasmatic
   6-hydroxy-fluvastatin [cytosol] → 6-hydroxy-fluvastatin [periplasm]

126. 6-hydroxy-fluvastatin diffusion extracellular to periplasm
   6-hydroxy-fluvastatin [extracellular space] ⇌ 6-hydroxy-fluvastatin [periplasm]

127. 7-beta-OH-gliclazide-glucuronide diffusion extracellular to periplasm
   7-beta-OH-gliclazide-glucuronide [extracellular space] ⇌ 7-beta-OH-gliclazide-glucuronide [periplasm]

128. Glucuronate transport in via proton symport (in),7-beta-OH-gliclazide-glucuronide, periplasmatic
   7-beta-OH-gliclazide-glucuronide [periplasm] + proton [periplasm] → 7-beta-OH-gliclazide-glucuronide [cytosol] + proton [cytosol]

129. beta-glucuronidase reaction product export,7-beta-OH-gliclazide, periplasmatic
   7-beta-OH-gliclazide [cytosol] → 7-beta-OH-gliclazide [periplasm]

130. 7-beta-OH-gliclazide diffusion extracellular to periplasm
   7-beta-OH-gliclazide [extracellular space] ⇌ 7-beta-OH-gliclazide [periplasm]

131. 7-Dehydrochenodeoxycholate diffusion extracellular to periplasm
   7-Dehydrochenodeoxycholate [extracellular space] ⇌ 7-Dehydrochenodeoxycholate [periplasm]

132. 3alpha,12alpha-Dihydroxy-7-oxo-5beta-cholanate diffusion extracellular to periplasm
   3alpha,12alpha-Dihydroxy-7-oxo-5beta-cholanate [extracellular space] ⇌ 3alpha,12alpha-Dihydroxy-7-oxo-5beta-cholanate [periplasm]

133. Bile acid transport, 7-Dehydrocholate, periplasmatic
   3alpha,12alpha-Dihydroxy-7-oxo-5beta-cholanate [periplasm] + proton [periplasm] ⇌ 3alpha,12alpha-Dihydroxy-7-oxo-5beta-cholanate [cytosol] + proton [cytosol]

134. 7-hydroxy-Efavirenz Glucuronide diffusion extracellular to periplasm
   7-hydroxy-Efavirenz Glucuronide [extracellular space] ⇌ 7-hydroxy-Efavirenz Glucuronide [periplasm]

135. Glucuronate transport in via proton symport 7-hydroxy-Efavirenz Glucuronide, periplasmatic
   7-hydroxy-Efavirenz Glucuronide [periplasm] + proton [periplasm] → 7-hydroxy-Efavirenz Glucuronide [cytosol] + proton [cytosol]

136. beta-glucuronidase reaction product export 7-hydroxy-Efavirenz, periplasmatic
   7-hydroxy-Efavirenz [cytosol] → 7-hydroxy-Efavirenz [periplasm]

137. 7-hydroxy-Efavirenz diffusion extracellular to periplasm
   7-hydroxy-Efavirenz [extracellular space] ⇌ 7-hydroxy-Efavirenz [periplasm]

138. 8,14-Dihydroxyefavirenz Glucuronide diffusion extracellular to periplasm
   8,14-Dihydroxyefavirenz Glucuronide [extracellular space] ⇌ 8,14-Dihydroxyefavirenz Glucuronide [periplasm]

139. Glucuronate transport in via proton symport 8 14-Dihydroxyefavirenz Glucuronide, periplasmatic
   8,14-Dihydroxyefavirenz Glucuronide [periplasm] + proton [periplasm] → 8,14-Dihydroxyefavirenz Glucuronide [cytosol] + proton [cytosol]

140. beta-glucuronidase reaction product export 8 14-Dihydroxyefavirenz, periplasmatic
   8,14-Dihydroxyefavirenz [cytosol] → 8,14-Dihydroxyefavirenz [periplasm]

141. 8,14-Dihydroxyefavirenz diffusion extracellular to periplasm
   8,14-Dihydroxyefavirenz [extracellular space] ⇌ 8,14-Dihydroxyefavirenz [periplasm]

142. 8-hydroxy-Efavirenz Glucuronide diffusion extracellular to periplasm
   8-hydroxy-Efavirenz Glucuronide [extracellular space] ⇌ 8-hydroxy-Efavirenz Glucuronide [periplasm]

143. Glucuronate transport in via proton symport 8-hydroxy-Efavirenz Glucuronide, periplasmatic
   8-hydroxy-Efavirenz Glucuronide [periplasm] + proton [periplasm] → 8-hydroxy-Efavirenz Glucuronide [cytosol] + proton [cytosol]

144. beta-glucuronidase reaction product export 8-hydroxy-Efavirenz, periplasmatic
   8-hydroxy-Efavirenz [cytosol] → 8-hydroxy-Efavirenz [periplasm]

145. 8-hydroxy-Efavirenz diffusion extracellular to periplasm
   8-hydroxy-Efavirenz [extracellular space] ⇌ 8-hydroxy-Efavirenz [periplasm]

146. N-Acetyl-5-Aminosalicylic Acid permease, periplasmatic
   N-Acetyl-5-Aminosalicylic Acid [cytosol] ⇌ N-Acetyl-5-Aminosalicylic Acid [periplasm]

147. N-Acetyl-5-Aminosalicylic Acid diffusion extracellular to periplasm
   N-Acetyl-5-Aminosalicylic Acid [extracellular space] ⇌ N-Acetyl-5-Aminosalicylic Acid [periplasm]

148. acetoacetate diffusion extracellular to periplasm
   Acetoacetate [extracellular space] ⇌ Acetoacetate [periplasm]

149. Acetoacetate Transport via Proton Symport, periplasmatic
   Acetoacetate [periplasm] + proton [periplasm] ⇌ Acetoacetate [cytosol] + proton [cytosol]

150. acetaldehyde diffusion extracellular to periplasm
   Acetaldehyde [extracellular space] ⇌ Acetaldehyde [periplasm]

151. Acetaldehyde Reversible Transport, periplasmatic
   Acetaldehyde [periplasm] ⇌ Acetaldehyde [cytosol]

152. N-acetyl-D-glucosamine diffusion extracellular to periplasm
   N-acetyl-D-glucosamine [extracellular space] ⇌ N-acetyl-D-glucosamine [periplasm]

153. N-Acetyl-D-glucosamine transport via PEP:Pyr PTS, periplasmatic
   N-acetyl-D-glucosamine [periplasm] + Phosphoenolpyruvate [cytosol] → N-acetyl-D-glucosamine 6-phosphate(2-) [cytosol] + Pyruvate [cytosol]

154. N-Acetylisoniazid permease, periplasmatic
   N-Acetylisoniazid [cytosol] ⇌ N-Acetylisoniazid [periplasm]

155. N-Acetylisoniazid diffusion extracellular to periplasm
   N-Acetylisoniazid [extracellular space] ⇌ N-Acetylisoniazid [periplasm]

156. Acetaminophen glucuronide diffusion extracellular to periplasm
   Acetaminophen glucuronide [extracellular space] ⇌ Acetaminophen glucuronide [periplasm]

157. Glucuronate transport in via proton symport Acetaminophen glucuronide, periplasmatic
   Acetaminophen glucuronide [periplasm] + proton [periplasm] → Acetaminophen glucuronide [cytosol] + proton [cytosol]

158. Acetaminophen Glucuronide diffusion extracellular to periplasm
   Acetaminophen Glucuronide [extracellular space] ⇌ Acetaminophen Glucuronide [periplasm]

159. Glucuronate transport in via proton symport Acetaminophen Glucuronide, periplasmatic
   Acetaminophen Glucuronide [periplasm] + proton [periplasm] → Acetaminophen Glucuronide [cytosol] + proton [cytosol]

160. beta-glucuronidase reaction product export Acetaminophen, periplasmatic
   acetaminophen/ paracetamol [cytosol] → acetaminophen/ paracetamol [periplasm]

161. acetaminophen/ paracetamol diffusion extracellular to periplasm
   acetaminophen/ paracetamol [extracellular space] ⇌ acetaminophen/ paracetamol [periplasm]

162. Acetyl 4-Aminobenzoylglycine Glucuronide diffusion extracellular to periplasm
   Acetyl 4-Aminobenzoylglycine Glucuronide [extracellular space] ⇌ Acetyl 4-Aminobenzoylglycine Glucuronide [periplasm]

163. Glucuronate transport in via proton symport Acetyl 4-Aminobenzoylglycine Glucuronide, periplasmatic
   Acetyl 4-Aminobenzoylglycine Glucuronide [periplasm] + proton [periplasm] → Acetyl 4-Aminobenzoylglycine Glucuronide [cytosol] + proton [cytosol]

164. beta-glucuronidase reaction product export Acetyl 4-Aminobenzoylglycine, periplasmatic
   Acetyl 4-Aminobenzoylglycine [cytosol] → Acetyl 4-Aminobenzoylglycine [periplasm]

165. Acetyl 4-Aminobenzoylglycine diffusion extracellular to periplasm
   Acetyl 4-Aminobenzoylglycine [extracellular space] ⇌ Acetyl 4-Aminobenzoylglycine [periplasm]

166. acetate diffusion extracellular to periplasm
   Acetate [extracellular space] ⇌ Acetate [periplasm]

167. acetate transporter, periplasmatic
   Acetate [periplasm] ⇌ Acetate [cytosol]

168. Adenosine diffusion extracellular to periplasm
   Adenosine [extracellular space] ⇌ Adenosine [periplasm]

169. Adenosine Transport Cnt3, periplasmatic
   Adenosine [periplasm] + proton [periplasm] ⇌ Adenosine [cytosol] + proton [cytosol]

170. Adenosylcobalamin diffusion extracellular to periplasm
   Adenosylcobalamin [extracellular space] ⇌ Adenosylcobalamin [periplasm]

171. Adenosylcobalamin transport via ABC system, periplasmatic
   Adenosylcobalamin [periplasm] + ATP [cytosol] + Water [cytosol] → Adenosylcobalamin [cytosol] + ADP [cytosol] + proton [cytosol] + hydrogenphosphate [cytosol]

172. Release of B12 by SIMPle Diffusion, periplasmatic
   Adenosylcobalamin [cytosol] → Adenosylcobalamin [periplasm]

173. 2-Oxoglutarate diffusion extracellular to periplasm
   2-Oxoglutarate [extracellular space] ⇌ 2-Oxoglutarate [periplasm]

174. 2-oxoglutarate reversible transport via symport, periplasmatic
   2-Oxoglutarate [periplasm] + proton [periplasm] ⇌ 2-Oxoglutarate [cytosol] + proton [cytosol]

175. L-alanyl-L-aspartate diffusion extracellular to periplasm
   L-alanyl-L-aspartate [extracellular space] ⇌ L-alanyl-L-aspartate [periplasm]

176. L-alanyl-L-aspartate transport via ABC system, periplasmatic
   L-alanyl-L-aspartate [periplasm] + ATP [cytosol] + Water [cytosol] → ADP [cytosol] + L-alanyl-L-aspartate [cytosol] + proton [cytosol] + hydrogenphosphate [cytosol]

177. L-alanyl-L-glutamine diffusion extracellular to periplasm
   L-alanyl-L-glutamine [extracellular space] ⇌ L-alanyl-L-glutamine [periplasm]

178. L-alanyl-L-glutamine transport via ABC system, periplasmatic
   L-alanyl-L-glutamine [periplasm] + ATP [cytosol] + Water [cytosol] → ADP [cytosol] + L-alanyl-L-glutamine [cytosol] + proton [cytosol] + hydrogenphosphate [cytosol]

179. L-alanyl-L-glutamate diffusion extracellular to periplasm
   L-alanyl-L-glutamate [extracellular space] ⇌ L-alanyl-L-glutamate [periplasm]

180. L-alanyl-L-glutamate transport via ABC system, periplasmatic
   L-alanyl-L-glutamate [periplasm] + ATP [cytosol] + Water [cytosol] → ADP [cytosol] + L-alanyl-L-glutamate [cytosol] + proton [cytosol] + hydrogenphosphate [cytosol]

181. L-alanylglycine diffusion extracellular to periplasm
   L-alanylglycine [extracellular space] ⇌ L-alanylglycine [periplasm]

182. L-alanylglycine transport via ABC system, periplasmatic
   L-alanylglycine [periplasm] + ATP [cytosol] + Water [cytosol] → ADP [cytosol] + L-alanylglycine [cytosol] + proton [cytosol] + hydrogenphosphate [cytosol]

183. L-alanyl-L-histidine diffusion extracellular to periplasm
   L-alanyl-L-histidine [extracellular space] ⇌ L-alanyl-L-histidine [periplasm]

184. L-alanyl-L-histidine transport via ABC system, periplasmatic
   L-alanyl-L-histidine [periplasm] + ATP [cytosol] + Water [cytosol] → ADP [cytosol] + L-alanyl-L-histidine [cytosol] + proton [cytosol] + hydrogenphosphate [cytosol]

185. L-alanyl-L-leucine diffusion extracellular to periplasm
   L-alanyl-L-leucine [extracellular space] ⇌ L-alanyl-L-leucine [periplasm]

186. L-alanyl-L-leucine transport via ABC system, periplasmatic
   L-alanyl-L-leucine [periplasm] + ATP [cytosol] + Water [cytosol] → ADP [cytosol] + L-alanyl-L-leucine [cytosol] + proton [cytosol] + hydrogenphosphate [cytosol]

187. L-alanyl-L-threonine diffusion extracellular to periplasm
   L-alanyl-L-threonine [extracellular space] ⇌ L-alanyl-L-threonine [periplasm]

188. L-alanyl-L-threonine transport via ABC system, periplasmatic
   L-alanyl-L-threonine [periplasm] + ATP [cytosol] + Water [cytosol] → ADP [cytosol] + L-alanyl-L-threonine [cytosol] + proton [cytosol] + hydrogenphosphate [cytosol]

189. D-alanine diffusion extracellular to periplasm
   D-alanine [extracellular space] ⇌ D-alanine [periplasm]

190. D-Alanine Transport via Proton Symport, periplasmatic
   D-alanine [periplasm] + proton [periplasm] ⇌ D-alanine [cytosol] + proton [cytosol]

191. L-alanine diffusion extracellular to periplasm
   L-alanine [extracellular space] ⇌ L-alanine [periplasm]

192. Transport of Alanine via Pat4, periplasmatic
   L-alanine [periplasm] ⇌ L-alanine [cytosol]

193. L-alanine transport in via proton symport, periplasmatic
   L-alanine [periplasm] + proton [periplasm] → L-alanine [cytosol] + proton [cytosol]

194. Allantoin diffusion extracellular to periplasm
   Allantoin [extracellular space] ⇌ Allantoin [periplasm]

195. Allatoin transport in via proton symport, periplasmatic
   Allantoin [periplasm] + proton [periplasm] ⇌ Allantoin [cytosol] + proton [cytosol]

196. 4-Hydroxyalprazolam Glucuronide diffusion extracellular to periplasm
   4-Hydroxyalprazolam Glucuronide [extracellular space] ⇌ 4-Hydroxyalprazolam Glucuronide [periplasm]

197. Glucuronate transport in via proton symport 4-Hydroxyalprazolam Glucuronide, periplasmatic
   4-Hydroxyalprazolam Glucuronide [periplasm] + proton [periplasm] → 4-Hydroxyalprazolam Glucuronide [cytosol] + proton [cytosol]

198. beta-glucuronidase reaction product export 4-Hydroxyalprazolam, periplasmatic
   4-Hydroxyalprazolam [cytosol] → 4-Hydroxyalprazolam [periplasm]

199. 4-Hydroxyalprazolam diffusion extracellular to periplasm
   4-Hydroxyalprazolam [extracellular space] ⇌ 4-Hydroxyalprazolam [periplasm]

200. Alpha-Hydroxyalprazolam Glucuronide diffusion extracellular to periplasm
   Alpha-Hydroxyalprazolam Glucuronide [extracellular space] ⇌ Alpha-Hydroxyalprazolam Glucuronide [periplasm]

201. Glucuronate transport in via proton symport Alpha-Hydroxyalprazolam Glucuronide, periplasmatic
   Alpha-Hydroxyalprazolam Glucuronide [periplasm] + proton [periplasm] → Alpha-Hydroxyalprazolam Glucuronide [cytosol] + proton [cytosol]

202. beta-glucuronidase reaction product export Alpha-Hydroxyalprazolam, periplasmatic
   Alpha-Hydroxyalprazolam [cytosol] → Alpha-Hydroxyalprazolam [periplasm]

203. Alpha-Hydroxyalprazolam diffusion extracellular to periplasm
   Alpha-Hydroxyalprazolam [extracellular space] ⇌ Alpha-Hydroxyalprazolam [periplasm]

204. Desmethylalfentanil Glucuronide (AM14 Glucuronide) diffusion extracellular to periplasm
   Desmethylalfentanil Glucuronide (AM14 Glucuronide) [extracellular space] ⇌ Desmethylalfentanil Glucuronide (AM14 Glucuronide) [periplasm]

205. Glucuronate transport in via proton symport Desmethylalfentanil Glucuronide (AM14 Glucuronide), periplasmatic
   Desmethylalfentanil Glucuronide (AM14 Glucuronide) [periplasm] + proton [periplasm] → Desmethylalfentanil Glucuronide (AM14 Glucuronide) [cytosol] + proton [cytosol]

206. beta-glucuronidase reaction product export Desmethylalfentanil (AM14), periplasmatic
   Desmethylalfentanil (AM14) [cytosol] → Desmethylalfentanil (AM14) [periplasm]

207. Desmethylalfentanil (AM14) diffusion extracellular to periplasm
   Desmethylalfentanil (AM14) [extracellular space] ⇌ Desmethylalfentanil (AM14) [periplasm]

208. beta-glucuronidase reaction product export AM1c (cyclosporine), periplasmatic
   AM1c (cyclosporine) [cytosol] → AM1c (cyclosporine) [periplasm]

209. AM1c (cyclosporine) diffusion extracellular to periplasm
   AM1c (cyclosporine) [extracellular space] ⇌ AM1c (cyclosporine) [periplasm]

210. AM1c-glucuronide (cyclosporine) diffusion extracellular to periplasm
   AM1c-glucuronide (cyclosporine) [extracellular space] ⇌ AM1c-glucuronide (cyclosporine) [periplasm]

211. Glucuronate transport in via proton symport AM1c-glucuronide (cyclosporine), periplasmatic
   AM1c-glucuronide (cyclosporine) [periplasm] + proton [periplasm] → AM1c-glucuronide (cyclosporine) [cytosol] + proton [cytosol]

Subsystem: Transport, periplasmatic